A KEGG organism pathway
Organism: Desulfomicrobium baculatum (Prokaryotes > Bacteria > Thermodesulfobacteriota > Desulfomicrobium) (part 3 of 6)
The steps and any description are KEGG's general ones. This genome's genes are matched to them by orthology.

Reaction sequence 44 (genes listed for only part of it)
Step 1: Uroporphyrinogen III <=> Precorrin 2. 2 S-Adenosyl-L-methionine + Uroporphyrinogen III <=> 2 S-Adenosyl-L-homocysteine + Precorrin 2 (R03194, EC 2.1.1.107). Catalysed by uroporphyrinogen III methyltransferase / synthase: Dbac_2449.
Step 2: Precorrin 2 <=> Sirohydrochlorin. Precorrin 2 + NAD+ <=> Sirohydrochlorin + NADH + H+ (R03947, EC 1.3.1.76). Catalysed by precorrin-2 dehydrogenase: Dbac_1748.
Step 3: Sirohydrochlorin <=> Cobalt-sirohydrochlorin. Sirohydrochlorin + Cobalt ion <=> Cobalt-sirohydrochlorin + 2 H+ (R05807, EC 4.99.1.3). Catalysed by sirohydrochlorin cobaltochelatase: Dbac_1710; sirohydrochlorin cobaltochelatase: Dbac_2708.
Step 4: Cobalt-sirohydrochlorin <=> Cobalt-factor III. Cobalt-sirohydrochlorin + S-Adenosyl-L-methionine <=> Cobalt-factor III + S-Adenosyl-L-homocysteine (R05808, EC 2.1.1.151). Catalysed by precorrin-2/cobalt-factor-2 C20-methyltransferase: Dbac_1714.
Step 5: Cobalt-factor III <=> Cobalt-precorrin 4. S-Adenosyl-L-methionine + Cobalt-factor III + Reduced acceptor <=> S-Adenosyl-L-homocysteine + Cobalt-precorrin 4 + Acceptor (R11580, EC 2.1.1.272). Catalysed by precorrin-3B C17-methyltransferase / cobalt-factor III methyltransferase: Dbac_1719.
Step 6: Cobalt-precorrin 4 <=> Cobalt-precorrin 5A. Cobalt-precorrin 4 + S-Adenosyl-L-methionine <=> Cobalt-precorrin 5A + S-Adenosyl-L-homocysteine (R05810, EC 2.1.1.271). Catalysed by precorrin-4/cobalt-precorrin-4 C11-methyltransferase: Dbac_1718.
Step 7: Cobalt-precorrin 5A <=> Cobalt-precorrin 5B. Reaction R07772. No gene is listed for this step.
Step 8: Cobalt-precorrin 5B <=> Cobalt-precorrin 6. Cobalt-precorrin 5B + S-Adenosyl-L-methionine <=> Cobalt-precorrin 6 + S-Adenosyl-L-homocysteine (R07773, EC 2.1.1.195). Catalysed by cobalt-precorrin-5B (C1)-methyltransferase: Dbac_1716.
Step 9: Cobalt-precorrin 6 <=> Cobalt-dihydro-precorrin 6. Reaction R05812. No gene is listed for this step.
Step 10: Cobalt-dihydro-precorrin 6 <=> Cobalt-precorrin 7. Cobalt-dihydro-precorrin 6 + S-Adenosyl-L-methionine <=> Cobalt-precorrin 7 + S-Adenosyl-L-homocysteine + CO2 (R07774, EC 2.1.1.196). Catalysed by precorrin-6B C5,15-methyltransferase / cobalt-precorrin-6B C5,C15-methyltransferase: Dbac_1717.
Step 11: Cobalt-precorrin 7 <=> Cobalt-precorrin 8. Cobalt-precorrin 7 + S-Adenosyl-L-methionine <=> Cobalt-precorrin 8 + S-Adenosyl-L-homocysteine (R07775, EC 2.1.1.289). Catalysed by precorrin-6B C5,15-methyltransferase / cobalt-precorrin-6B C5,C15-methyltransferase: Dbac_1717.
Step 12: Cobalt-precorrin 8 <=> Cobyrinate (R05814, EC 5.4.99.60). Catalysed by precorrin-8X/cobalt-precorrin-8 methylmutase: Dbac_0965.
Step 13: Cobyrinate <=> Cob(II)yrinate a,c diamide. Cobyrinate + 2 L-Glutamine + 2 ATP + 2 H2O <=> Cob(II)yrinate a,c diamide + 2 L-Glutamate + 2 ADP + 2 Orthophosphate (R05815, EC 6.3.5.11). Catalysed by cobyrinic acid a,c-diamide synthase: Dbac_0282, Dbac_1715.

Reaction sequence 45 (genes listed for only part of it)
Step 1: GTP <=> Formamidopyrimidine nucleoside triphosphate. GTP + H2O <=> Formamidopyrimidine nucleoside triphosphate (R00428, EC 3.5.4.16). Catalysed by GTP cyclohydrolase IB: Dbac_3230.
Step 2: Formamidopyrimidine nucleoside triphosphate <=> 2,5-Diaminopyrimidine nucleoside triphosphate. Formamidopyrimidine nucleoside triphosphate + H2O <=> 2,5-Diaminopyrimidine nucleoside triphosphate + Formate (R05046, EC 3.5.4.16). Catalysed by GTP cyclohydrolase IB: Dbac_3230.
Step 3: 2,5-Diaminopyrimidine nucleoside triphosphate <=> 2,5-Diamino-6-(5'-triphosphoryl-3',4'-trihydroxy-2'-oxopentyl)-amino-4-oxopyrimidine (R05048, EC 3.5.4.16). Catalysed by GTP cyclohydrolase IB: Dbac_3230.
Step 4: 2,5-Diamino-6-(5'-triphosphoryl-3',4'-trihydroxy-2'-oxopentyl)-amino-4-oxopyrimidine <=> 7,8-Dihydroneopterin 3'-triphosphate. 7,8-Dihydroneopterin 3'-triphosphate + H2O <=> 2,5-Diamino-6-(5'-triphosphoryl-3',4'-trihydroxy-2'-oxopentyl)-amino-4-oxopyrimidine (R04639, EC 3.5.4.16). Catalysed by GTP cyclohydrolase IB: Dbac_3230.
Step 5: 7,8-Dihydroneopterin 3'-triphosphate <=> Dihydroneopterin phosphate. 7,8-Dihydroneopterin 3'-triphosphate + H2O <=> Dihydroneopterin phosphate + Diphosphate (R04638, EC 3.6.1.67). Catalysed by dihydroneopterin triphosphate diphosphatase: Dbac_1399.
Step 6: Dihydroneopterin phosphate <=> 7,8-Dihydroneopterin. Reaction R04621. No gene is listed for this step.
Step 7: 7,8-Dihydroneopterin <=> 6-(Hydroxymethyl)-7,8-dihydropterin. Reaction R03504. No gene is listed for this step.
Step 8: 6-(Hydroxymethyl)-7,8-dihydropterin <=> 6-Hydroxymethyl-7,8-dihydropterin diphosphate. ATP + 6-(Hydroxymethyl)-7,8-dihydropterin <=> AMP + 6-Hydroxymethyl-7,8-dihydropterin diphosphate (R03503, EC 2.7.6.3). Catalysed by 2-amino-4-hydroxy-6-hydroxymethyldihydropteridine diphosphokinase: Dbac_1456.
Step 9: From the product of step 7: 6-(Hydroxymethyl)-7,8-dihydropterin <=> Dihydropteroate. 6-(Hydroxymethyl)-7,8-dihydropterin + 4-Aminobenzoate <=> Dihydropteroate + H2O (R03066, EC 2.5.1.15). Catalysed by dihydropteroate synthase: Dbac_0254.
Step 10: From the product of step 8: 6-Hydroxymethyl-7,8-dihydropterin diphosphate <=> Dihydropteroate. 6-Hydroxymethyl-7,8-dihydropterin diphosphate + 4-Aminobenzoate <=> Diphosphate + Dihydropteroate (R03067, EC 2.5.1.15). Catalysed by dihydropteroate synthase: Dbac_0254.
Step 11: Dihydropteroate <=> Dihydrofolate. ATP + Dihydropteroate + L-Glutamate <=> ADP + Orthophosphate + Dihydrofolate (R02237, EC 6.3.2.12, 6.3.2.17). Catalysed by dihydrofolate synthase / folylpolyglutamate synthase: Dbac_0505.
Step 12: Dihydrofolate <=> Tetrahydrofolate. Reaction R00936 or R00939. No gene is listed for this step.

Reaction sequence 46 (genes listed for only part of it)
Step 1: 5-Phospho-alpha-D-ribose 1-diphosphate <=> 1-(5-Phospho-D-ribosyl)-ATP. 1-(5-Phospho-D-ribosyl)-ATP + Diphosphate <=> ATP + 5-Phospho-alpha-D-ribose 1-diphosphate (R01071, EC 2.4.2.17). Catalysed by ATP phosphoribosyltransferase: Dbac_3087.
Step 2: 1-(5-Phospho-D-ribosyl)-ATP <=> Phosphoribosyl-AMP. Reaction R04035. No gene is listed for this step.
Step 3: Phosphoribosyl-AMP <=> 5-(5-Phospho-D-ribosylaminoformimino)-1-(5-phosphoribosyl)-imidazole-4-carboxamide. Phosphoribosyl-AMP + H2O <=> 5-(5-Phospho-D-ribosylaminoformimino)-1-(5-phosphoribosyl)-imidazole-4-carboxamide (R04037, EC 3.5.4.19). Catalysed by phosphoribosyl-AMP cyclohydrolase: Dbac_3088.
Step 4: 5-(5-Phospho-D-ribosylaminoformimino)-1-(5-phosphoribosyl)-imidazole-4-carboxamide <=> N-(5'-Phospho-D-1'-ribulosylformimino)-5-amino-1-(5''-phospho-D-ribosyl)-4-imidazolecarboxamide (R04640, EC 5.3.1.16). Catalysed by phosphoribosylformimino-5-aminoimidazole carboxamide ribotide isomerase: Dbac_2491.
Step 5: N-(5'-Phospho-D-1'-ribulosylformimino)-5-amino-1-(5''-phospho-D-ribosyl)-4-imidazolecarboxamide <=> D-erythro-1-(Imidazol-4-yl)glycerol 3-phosphate. N-(5'-Phospho-D-1'-ribulosylformimino)-5-amino-1-(5''-phospho-D-ribosyl)-4-imidazolecarboxamide + L-Glutamine <=> D-erythro-1-(Imidazol-4-yl)glycerol 3-phosphate + 1-(5'-Phosphoribosyl)-5-amino-4-imidazolecarboxamide + L-Glutamate (R04558, EC 4.3.2.10). Catalysed by imidazole glycerol-phosphate synthase subunit HisF: Dbac_3480; imidazole glycerol-phosphate synthase subunit HisH: Dbac_3481.
Step 6: D-erythro-1-(Imidazol-4-yl)glycerol 3-phosphate <=> 3-(Imidazol-4-yl)-2-oxopropyl phosphate. D-erythro-1-(Imidazol-4-yl)glycerol 3-phosphate <=> 3-(Imidazol-4-yl)-2-oxopropyl phosphate + H2O (R03457, EC 4.2.1.19). Catalysed by imidazoleglycerol-phosphate dehydratase: Dbac_2493.
Step 7: 3-(Imidazol-4-yl)-2-oxopropyl phosphate <=> L-Histidinol phosphate. L-Histidinol phosphate + 2-Oxoglutarate <=> 3-(Imidazol-4-yl)-2-oxopropyl phosphate + L-Glutamate (R03243, EC 2.6.1.9). Catalysed by histidinol-phosphate aminotransferase: Dbac_0507.
Step 8: L-Histidinol phosphate <=> L-Histidinol. L-Histidinol phosphate + H2O <=> L-Histidinol + Orthophosphate (R03013, EC 3.1.3.15). Catalysed by histidinol-phosphatase (PHP family): Dbac_3423.
Step 9: L-Histidinol <=> L-Histidinal. L-Histidinol + NAD+ <=> L-Histidinal + NADH + H+ (R03012, EC 1.1.1.23). Catalysed by histidinol dehydrogenase: Dbac_0309.
Step 10: L-Histidinal <=> L-Histidine. L-Histidinal + H2O + NAD+ <=> L-Histidine + NADH + H+ (R01163, EC 1.1.1.23). Catalysed by histidinol dehydrogenase: Dbac_0309.

Reaction sequence 47 (genes listed for only part of it)
Step 1: UDP-N-acetyl-alpha-D-glucosamine <=> UDP-3-O-(3-hydroxytetradecanoyl)-N-acetylglucosamine. (3R)-3-Hydroxytetradecanoyl-[acyl-carrier protein] + UDP-N-acetyl-alpha-D-glucosamine <=> Acyl-carrier protein + UDP-3-O-(3-hydroxytetradecanoyl)-N-acetylglucosamine (R04567, EC 2.3.1.129). Catalysed by UDP-N-acetylglucosamine acyltransferase: Dbac_3377.
Step 2: UDP-3-O-(3-hydroxytetradecanoyl)-N-acetylglucosamine <=> UDP-3-O-(3-hydroxytetradecanoyl)-D-glucosamine. UDP-3-O-(3-hydroxytetradecanoyl)-N-acetylglucosamine + H2O <=> UDP-3-O-(3-hydroxytetradecanoyl)-D-glucosamine + Acetate (R04587, EC 3.5.1.108). Catalysed by UDP-3-O-[3-hydroxymyristoyl] N-acetylglucosamine deacetylase: Dbac_2789.
Step 3: UDP-3-O-(3-hydroxytetradecanoyl)-D-glucosamine <=> UDP-2,3-bis(3-hydroxytetradecanoyl)glucosamine. UDP-3-O-(3-hydroxytetradecanoyl)-D-glucosamine + (3R)-3-Hydroxytetradecanoyl-[acyl-carrier protein] <=> UDP-2,3-bis(3-hydroxytetradecanoyl)glucosamine + Acyl-carrier protein (R04550, EC 2.3.1.191). Catalysed by UDP-3-O-[3-hydroxymyristoyl] glucosamine N-acyltransferase: Dbac_3379.
Step 4: UDP-2,3-bis(3-hydroxytetradecanoyl)glucosamine <=> Lipid X. UDP-2,3-bis(3-hydroxytetradecanoyl)glucosamine + H2O <=> UMP + Lipid X (R04549, EC 3.6.1.54). Catalysed by UDP-2,3-diacylglucosamine hydrolase: Dbac_3376.
Step 5: UDP-2,3-bis(3-hydroxytetradecanoyl)glucosamine + Lipid X <=> Lipid A disaccharide. UDP-2,3-bis(3-hydroxytetradecanoyl)glucosamine + Lipid X <=> UDP + Lipid A disaccharide (R04606, EC 2.4.1.182). Catalysed by lipid-A-disaccharide synthase: Dbac_2423.
Step 6: Lipid A disaccharide <=> 2,3,2'3'-Tetrakis(3-hydroxytetradecanoyl)-D-glucosaminyl-1,6-beta-D-glucosamine 1,4'-bisphosphate. ATP + Lipid A disaccharide <=> ADP + 2,3,2'3'-Tetrakis(3-hydroxytetradecanoyl)-D-glucosaminyl-1,6-beta-D-glucosamine 1,4'-bisphosphate (R04657, EC 2.7.1.130). Catalysed by tetraacyldisaccharide 4'-kinase: Dbac_3161.
Step 7: 2,3,2'3'-Tetrakis(3-hydroxytetradecanoyl)-D-glucosaminyl-1,6-beta-D-glucosamine 1,4'-bisphosphate <=> 3-Deoxy-D-manno-octulosonyl-lipid IV(A). 2,3,2'3'-Tetrakis(3-hydroxytetradecanoyl)-D-glucosaminyl-1,6-beta-D-glucosamine 1,4'-bisphosphate + CMP-3-deoxy-D-manno-octulosonate <=> 3-Deoxy-D-manno-octulosonyl-lipid IV(A) + CMP (R04658, EC 2.4.99.12). Catalysed by 3-deoxy-D-manno-octulosonic-acid transferase: Dbac_0135.
Step 8: 3-Deoxy-D-manno-octulosonyl-lipid IV(A) <=> KDO2-lipid IVA. 3-Deoxy-D-manno-octulosonyl-lipid IV(A) + CMP-3-deoxy-D-manno-octulosonate <=> KDO2-lipid IVA + CMP (R05074, EC 2.4.99.13). Catalysed by 3-deoxy-D-manno-octulosonic-acid transferase: Dbac_0135.
Step 9: KDO2-lipid IVA <=> Lauroyl-KDO2-lipid IV(A). Dodecanoyl-[acyl-carrier protein] + KDO2-lipid IVA <=> Lauroyl-KDO2-lipid IV(A) + Acyl-carrier protein (R05146, EC 2.3.1.241). Catalysed by Kdo2-lipid IVA lauroyltransferase/acyltransferase: Dbac_1062.
Step 10: Lauroyl-KDO2-lipid IV(A) <=> KDO2-lipid A. Reaction R05075. No gene is listed for this step.

Reaction sequence 48 (genes listed for only part of it)
Step 1: L-Aspartate <=> 4-Phospho-L-aspartate. Reaction R00480 (Dbac_0700, Dbac_1347), as in step 1 of reaction sequence 7.
Step 2: 4-Phospho-L-aspartate <=> L-Aspartate 4-semialdehyde. Reaction R02291 (Dbac_1757), as in step 2 of reaction sequence 7.
Step 3: L-Aspartate 4-semialdehyde <=> (2S,4S)-4-Hydroxy-2,3,4,5-tetrahydrodipicolinate. Reaction R10147 (Dbac_0647), as in step 3 of reaction sequence 7.
Step 4: (2S,4S)-4-Hydroxy-2,3,4,5-tetrahydrodipicolinate <=> 2,3,4,5-Tetrahydrodipicolinate. Reaction R04198 (Dbac_1152, Dbac_2077), as in step 4 of reaction sequence 7. Alternatively: Reaction R04199 (Dbac_1152, Dbac_2077), as in step 4 of reaction sequence 7.
Step 5: 2,3,4,5-Tetrahydrodipicolinate <=> N-Succinyl-2-L-amino-6-oxoheptanedioate. Reaction R04365. No gene is listed for this step.
Step 6: N-Succinyl-2-L-amino-6-oxoheptanedioate <=> N-Succinyl-LL-2,6-diaminoheptanedioate. N-Succinyl-LL-2,6-diaminoheptanedioate + 2-Oxoglutarate <=> N-Succinyl-2-L-amino-6-oxoheptanedioate + L-Glutamate (R04475, EC 2.6.1.17). Catalysed by acetylornithine/N-succinyldiaminopimelate aminotransferase: Dbac_2872.
Step 7: N-Succinyl-LL-2,6-diaminoheptanedioate <=> LL-2,6-Diaminoheptanedioate. N-Succinyl-LL-2,6-diaminoheptanedioate + H2O <=> Succinate + LL-2,6-Diaminoheptanedioate (R02734, EC 3.5.1.18). Catalysed by succinyl-diaminopimelate desuccinylase: Dbac_2049.
Step 8: LL-2,6-Diaminoheptanedioate <=> meso-2,6-Diaminoheptanedioate. Reaction R02735 (Dbac_0648), as in step 6 of reaction sequence 7.
Step 9: meso-2,6-Diaminoheptanedioate <=> L-Lysine. Reaction R00451 (Dbac_1468), as in step 7 of reaction sequence 7.

Reaction sequence 49 (genes listed for only part of it)
Step 1: GTP <=> 2,5-Diamino-6-(5-phospho-D-ribosylamino)pyrimidin-4(3H)-one. GTP + 4 H2O <=> Formate + 2,5-Diamino-6-(5-phospho-D-ribosylamino)pyrimidin-4(3H)-one + 2 Orthophosphate (R00425, EC 3.5.4.25). Catalysed by 3,4-dihydroxy 2-butanone 4-phosphate synthase / GTP cyclohydrolase II: Dbac_0060.
Step 2: 2,5-Diamino-6-(5-phospho-D-ribosylamino)pyrimidin-4(3H)-one <=> 5-Amino-6-(5'-phosphoribosylamino)uracil. 2,5-Diamino-6-(5-phospho-D-ribosylamino)pyrimidin-4(3H)-one + H2O <=> 5-Amino-6-(5'-phosphoribosylamino)uracil + Ammonia (R03459, EC 3.5.4.26). Catalysed by diaminohydroxyphosphoribosylaminopyrimidine deaminase / 5-amino-6-(5-phosphoribosylamino)uracil reductase: Dbac_0062.
Step 3: 5-Amino-6-(5'-phosphoribosylamino)uracil <=> 5-Amino-6-(5'-phospho-D-ribitylamino)uracil. 5-Amino-6-(5'-phospho-D-ribitylamino)uracil + NADP+ <=> 5-Amino-6-(5'-phosphoribosylamino)uracil + NADPH + H+ (R03458, EC 1.1.1.193). Catalysed by diaminohydroxyphosphoribosylaminopyrimidine deaminase / 5-amino-6-(5-phosphoribosylamino)uracil reductase: Dbac_0062.
Step 4: 5-Amino-6-(5'-phospho-D-ribitylamino)uracil <=> 5-Amino-6-(1-D-ribitylamino)uracil. Reaction R07280. No gene is listed for this step.
Step 5: New starting compound: D-Ribulose 5-phosphate <=> L-3,4-Dihydroxybutan-2-one 4-phosphate. D-Ribulose 5-phosphate <=> L-3,4-Dihydroxybutan-2-one 4-phosphate + Formate (R07281, EC 4.1.99.12). Catalysed by 3,4-dihydroxy 2-butanone 4-phosphate synthase: Dbac_0862; 3,4-dihydroxy 2-butanone 4-phosphate synthase / GTP cyclohydrolase II: Dbac_0060.
Step 6: 5-Amino-6-(1-D-ribitylamino)uracil + L-3,4-Dihydroxybutan-2-one 4-phosphate <=> 6,7-Dimethyl-8-(D-ribityl)lumazine. 5-Amino-6-(1-D-ribitylamino)uracil + L-3,4-Dihydroxybutan-2-one 4-phosphate <=> 6,7-Dimethyl-8-(D-ribityl)lumazine + 2 H2O + Orthophosphate (R04457, EC 2.5.1.78). Catalysed by 6,7-dimethyl-8-ribityllumazine synthase: Dbac_0059.
Step 7: 6,7-Dimethyl-8-(D-ribityl)lumazine <=> Riboflavin. 2 6,7-Dimethyl-8-(D-ribityl)lumazine <=> Riboflavin + 5-Amino-6-(1-D-ribitylamino)uracil (R00066, EC 2.5.1.9). Catalysed by riboflavin synthase: Dbac_0061.
Step 8: Riboflavin <=> FMN. ATP + Riboflavin <=> ADP + FMN (R00549, EC 2.7.1.26). Catalysed by riboflavin kinase / FMN adenylyltransferase: Dbac_2972.
Step 9: FMN <=> FAD. ATP + FMN <=> Diphosphate + FAD (R00161, EC 2.7.7.2). Catalysed by riboflavin kinase / FMN adenylyltransferase: Dbac_2972.

Reaction sequence 50
Step 1: ADP <=> dADP. dADP + Thioredoxin disulfide + H2O <=> Thioredoxin + ADP (R02017, EC 1.17.4.1). Catalysed by ribonucleoside-diphosphate reductase alpha chain: Dbac_3117.
Step 2: dADP <=> dATP. ATP + dADP <=> ADP + dATP (R01137, EC 2.7.4.6). Catalysed by nucleoside-diphosphate kinase: Dbac_2890.
Step 3: New starting compound: GDP <=> dGDP. dGDP + Thioredoxin disulfide + H2O <=> GDP + Thioredoxin (R02019, EC 1.17.4.1). Catalysed by ribonucleoside-diphosphate reductase alpha chain: Dbac_3117.
Step 4: dGDP <=> dGTP. ATP + dGDP <=> ADP + dGTP (R01857, EC 2.7.4.6). Catalysed by nucleoside-diphosphate kinase: Dbac_2890.
Step 5: New starting compound: CDP <=> dCDP. dCDP + Thioredoxin disulfide + H2O <=> Thioredoxin + CDP (R02024, EC 1.17.4.1). Catalysed by ribonucleoside-diphosphate reductase alpha chain: Dbac_3117.
Step 6: dCDP <=> dCTP. ATP + dCDP <=> ADP + dCTP (R02326, EC 2.7.4.6). Catalysed by nucleoside-diphosphate kinase: Dbac_2890.
Step 7: New starting compound: UDP <=> dUDP. dUDP + Thioredoxin disulfide + H2O <=> Thioredoxin + UDP (R02018, EC 1.17.4.1). Catalysed by ribonucleoside-diphosphate reductase alpha chain: Dbac_3117.
Step 8: dUDP <=> dUTP. ATP + dUDP <=> ADP + dUTP (R02331, EC 2.7.4.6). Catalysed by nucleoside-diphosphate kinase: Dbac_2890.

Reaction sequence 51 (genes listed for only part of it)
Step 1: Cob(II)yrinate a,c diamide <=> Adenosyl cobyrinate a,c diamide. 2 ATP + 2 Cob(II)yrinate a,c diamide + [Reduced NADPH---hemoprotein reductase] <=> 2 Triphosphate + 2 Adenosyl cobyrinate a,c diamide + [Oxidized NADPH---hemoprotein reductase] (R12184, EC 2.5.1.17). Catalysed by cob(I)alamin adenosyltransferase: Dbac_0043.
Step 2: Adenosyl cobyrinate a,c diamide <=> Adenosyl cobyrinate hexaamide. Reaction R05225. No gene is listed for this step.
Step 3: Adenosyl cobyrinate hexaamide <=> Adenosyl cobinamide. ATP + Adenosyl cobyrinate hexaamide + (R)-1-Aminopropan-2-ol <=> ADP + Orthophosphate + Adenosyl cobinamide (R07302, EC 6.3.1.10). Catalysed by adenosylcobinamide-phosphate synthase: Dbac_2886.
Step 4: Adenosyl cobinamide <=> Adenosyl cobinamide phosphate. Adenosyl cobinamide + ATP <=> Adenosyl cobinamide phosphate + ADP (R05221, EC 2.7.1.156). Catalysed by adenosylcobinamide kinase / adenosylcobinamide-phosphate guanylyltransferase: Dbac_3123. Alternatively: Adenosyl cobinamide + GTP <=> Adenosyl cobinamide phosphate + GDP (R06558, EC 2.7.1.156). Catalysed by adenosylcobinamide kinase / adenosylcobinamide-phosphate guanylyltransferase: Dbac_3123.
- Alternative to steps 3-4: Adenosyl cobyrinate hexaamide <=> Adenosyl cobinamide phosphate. Adenosyl cobyrinate hexaamide + D-1-Aminopropan-2-ol O-phosphate + ATP <=> Adenosyl cobinamide phosphate + ADP + Orthophosphate (R06529, EC 6.3.1.10). Catalysed by adenosylcobinamide-phosphate synthase: Dbac_2886.
Step 5: Adenosyl cobinamide phosphate <=> Adenosine-GDP-cobinamide. Adenosyl cobinamide phosphate + GTP <=> Adenosine-GDP-cobinamide + Diphosphate (R05222, EC 2.7.7.62). Catalysed by adenosylcobinamide kinase / adenosylcobinamide-phosphate guanylyltransferase: Dbac_3123.
Step 6: New starting compound: Dimethylbenzimidazole <=> N1-(5-Phospho-alpha-D-ribosyl)-5,6-dimethylbenzimidazole. Nicotinate D-ribonucleotide + Dimethylbenzimidazole <=> Nicotinate + N1-(5-Phospho-alpha-D-ribosyl)-5,6-dimethylbenzimidazole + H+ (R04148, EC 2.4.2.21). Catalysed by nicotinate-nucleotide--dimethylbenzimidazole phosphoribosyltransferase: Dbac_0526.
Step 7: N1-(5-Phospho-alpha-D-ribosyl)-5,6-dimethylbenzimidazole <=> alpha-Ribazole. Reaction R04594. No gene is listed for this step.
Step 8: Adenosine-GDP-cobinamide + alpha-Ribazole <=> Cobamide coenzyme. Cobamide coenzyme + GMP <=> Adenosine-GDP-cobinamide + alpha-Ribazole (R05223, EC 2.7.8.26). Catalysed by adenosylcobinamide-GDP ribazoletransferase: Dbac_2247.

Reaction sequence 52 (genes listed for only part of it)
Step 1: Malonyl-[acyl-carrier protein] <=> Malonyl-[acp] methyl ester. Reaction R09543. No gene is listed for this step.
Step 2: Malonyl-[acp] methyl ester <=> 3-Ketoglutaryl-[acp] methyl ester. Malonyl-[acp] methyl ester + Malonyl-[acyl-carrier protein] <=> 3-Ketoglutaryl-[acp] methyl ester + CO2 + Acyl-carrier protein (R10115, EC 2.3.1.179). Catalysed by 3-oxoacyl-[acyl-carrier-protein] synthase II: Dbac_0065, Dbac_1120.
Step 3: 3-Ketoglutaryl-[acp] methyl ester <=> 3-Hydroxyglutaryl-[acp] methyl ester. 3-Ketoglutaryl-[acp] methyl ester + NADPH + H+ <=> 3-Hydroxyglutaryl-[acp] methyl ester + NADP+ (R10116, EC 1.1.1.100). Catalysed by 3-oxoacyl-[acyl-carrier protein] reductase: Dbac_0067, Dbac_1122.
Step 4: 3-Hydroxyglutaryl-[acp] methyl ester <=> Enoylglutaryl-[acp] methyl ester. 3-Hydroxyglutaryl-[acp] methyl ester <=> Enoylglutaryl-[acp] methyl ester + H2O (R10117, EC 4.2.1.59). Catalysed by 3-hydroxyacyl-[acyl-carrier-protein] dehydratase: Dbac_1123, Dbac_3378.
Step 5: Enoylglutaryl-[acp] methyl ester <=> Glutaryl-[acp] methyl ester. Enoylglutaryl-[acp] methyl ester + NADPH + H+ <=> Glutaryl-[acp] methyl ester + NADP+ (R10118, EC 1.3.1.10). Catalysed by enoyl-[acyl-carrier protein] reductase I: Dbac_0307.
Step 6: Glutaryl-[acp] methyl ester <=> 3-Ketopimeloyl-[acp] methyl ester. Glutaryl-[acp] methyl ester + Malonyl-[acyl-carrier protein] <=> 3-Ketopimeloyl-[acp] methyl ester + CO2 + Acyl-carrier protein (R10119, EC 2.3.1.179). Catalysed by 3-oxoacyl-[acyl-carrier-protein] synthase II: Dbac_0065, Dbac_1120.
Step 7: 3-Ketopimeloyl-[acp] methyl ester <=> 3-Hydroxypimeloyl-[acp] methyl ester. 3-Ketopimeloyl-[acp] methyl ester + NADPH + H+ <=> 3-Hydroxypimeloyl-[acp] methyl ester + NADP+ (R10120, EC 1.1.1.100). Catalysed by 3-oxoacyl-[acyl-carrier protein] reductase: Dbac_0067, Dbac_1122.
Step 8: 3-Hydroxypimeloyl-[acp] methyl ester <=> Enoylpimeloyl-[acp] methyl ester. 3-Hydroxypimeloyl-[acp] methyl ester <=> Enoylpimeloyl-[acp] methyl ester + H2O (R10121, EC 4.2.1.59). Catalysed by 3-hydroxyacyl-[acyl-carrier-protein] dehydratase: Dbac_1123, Dbac_3378.
Step 9: Enoylpimeloyl-[acp] methyl ester <=> Pimeloyl-[acyl-carrier protein] methyl ester. Enoylpimeloyl-[acp] methyl ester + NADPH + H+ <=> Pimeloyl-[acyl-carrier protein] methyl ester + NADP+ (R10122, EC 1.3.1.10). Catalysed by enoyl-[acyl-carrier protein] reductase I: Dbac_0307.
Step 10: Pimeloyl-[acyl-carrier protein] methyl ester <=> Pimeloyl-[acyl-carrier protein]. Reaction R09725. No gene is listed for this step.

Reaction sequence 53 (genes listed for only part of it)
Step 1: L-Aspartate <=> 4-Phospho-L-aspartate. Reaction R00480 (Dbac_0700, Dbac_1347), as in step 1 of reaction sequence 7.
Step 2: 4-Phospho-L-aspartate <=> L-Aspartate 4-semialdehyde. Reaction R02291 (Dbac_1757), as in step 2 of reaction sequence 7.
Step 3: L-Aspartate 4-semialdehyde <=> L-Homoserine. L-Homoserine + NAD+ <=> L-Aspartate 4-semialdehyde + NADH + H+ (R01773, EC 1.1.1.3). Catalysed by homoserine dehydrogenase: Dbac_3388. Alternatively: L-Homoserine + NADP+ <=> L-Aspartate 4-semialdehyde + NADPH + H+ (R01775, EC 1.1.1.3). Catalysed by homoserine dehydrogenase: Dbac_3388.
Step 4: L-Homoserine <=> O-Succinyl-L-homoserine. Succinyl-CoA + L-Homoserine <=> CoA + O-Succinyl-L-homoserine (R01777, EC 2.3.1.46). Catalysed by homoserine O-acetyltransferase/O-succinyltransferase: Dbac_2134.
Step 5: O-Succinyl-L-homoserine <=> L-Cystathionine. Reaction R03260. No gene is listed for this step.
Step 6: From the product of step 3: L-Homoserine <=> O-Phospho-L-homoserine. Reaction R01771. No gene is listed for this step.
Step 7: O-Phospho-L-homoserine <=> L-Cystathionine. Reaction R13363. No gene is listed for this step.
Step 8: L-Cystathionine <=> L-Homocysteine. L-Cystathionine + H2O <=> L-Homocysteine + Ammonia + Pyruvate (R01286, EC 4.4.1.13). Catalysed by cysteine-S-conjugate beta-lyase: Dbac_0426.
Step 9: L-Homocysteine <=> L-Methionine. 5-Methyltetrahydrofolate + L-Homocysteine <=> Tetrahydrofolate + L-Methionine (R00946, EC 2.1.1.13). Catalysed by 5-methyltetrahydrofolate--homocysteine methyltransferase: Dbac_1858; methionine synthase / methylenetetrahydrofolate reductase (NADH): Dbac_0626.

Reaction sequence 54 (genes listed for only part of it)
Step 1: L-Glutamate <=> L-Glutamyl-tRNA(Glu). tRNA(Glu) + L-Glutamate + ATP <=> L-Glutamyl-tRNA(Glu) + Diphosphate + AMP (R05578, EC 6.1.1.17, 6.1.1.24). Catalysed by glutamyl-tRNA synthetase: Dbac_0075, Dbac_3450; nondiscriminating glutamyl-tRNA synthetase: Dbac_1951.
Step 2: L-Glutamyl-tRNA(Glu) <=> (S)-4-Amino-5-oxopentanoate. L-Glutamyl-tRNA(Glu) + NADPH + H+ <=> (S)-4-Amino-5-oxopentanoate + tRNA(Glu) + NADP+ (R04109, EC 1.2.1.70). Catalysed by glutamyl-tRNA reductase: Dbac_1750.
Step 3: (S)-4-Amino-5-oxopentanoate <=> 5-Aminolevulinate. 5-Aminolevulinate <=> (S)-4-Amino-5-oxopentanoate (R02272, EC 5.4.3.8). Catalysed by glutamate-1-semialdehyde 2,1-aminomutase: Dbac_3003.
Step 4: 5-Aminolevulinate <=> Porphobilinogen. 2 5-Aminolevulinate <=> Porphobilinogen + 2 H2O (R00036, EC 4.2.1.24). Catalysed by porphobilinogen synthase: Dbac_2392.
Step 5: Porphobilinogen <=> Hydroxymethylbilane. 4 Porphobilinogen + H2O <=> Hydroxymethylbilane + 4 Ammonia (R00084, EC 2.5.1.61). Catalysed by hydroxymethylbilane synthase: Dbac_0525.
Step 6: Hydroxymethylbilane <=> Uroporphyrinogen III. Hydroxymethylbilane <=> Uroporphyrinogen III + H2O (R03165, EC 4.2.1.75). Catalysed by uroporphyrinogen III methyltransferase / synthase: Dbac_2449.
Step 7: Uroporphyrinogen III <=> Coproporphyrinogen III. Uroporphyrinogen III <=> Coproporphyrinogen III + 4 CO2 (R03197, EC 4.1.1.37). Catalysed by uroporphyrinogen decarboxylase: Dbac_2103.
Step 8: Coproporphyrinogen III <=> Protoporphyrinogen IX. Reaction R03220 or R06895. No gene is listed for this step.
Step 9: Protoporphyrinogen IX <=> Protoporphyrin. Reaction R03222 or R09489 or R12605. No gene is listed for this step.
Step 10: Protoporphyrin <=> Heme. Reaction R00310. No gene is listed for this step.

Reaction sequence 55 (genes listed for only part of it)
Step 1: Uroporphyrinogen III <=> Precorrin 2. Reaction R03194 (Dbac_2449), as in step 1 of reaction sequence 44.
Step 2: Precorrin 2 <=> Precorrin 3A. S-Adenosyl-L-methionine + Precorrin 2 <=> S-Adenosyl-L-homocysteine + Precorrin 3A + H+ (R03948, EC 2.1.1.130). Catalysed by precorrin-2/cobalt-factor-2 C20-methyltransferase: Dbac_1714.
Step 3: Precorrin 3A <=> Precorrin 3B. Reaction R05217. No gene is listed for this step.
Step 4: Precorrin 3B <=> Precorrin 4. S-Adenosyl-L-methionine + Precorrin 3B <=> S-Adenosyl-L-homocysteine + Precorrin 4 (R05180, EC 2.1.1.131). Catalysed by precorrin-3B C17-methyltransferase / cobalt-factor III methyltransferase: Dbac_1719.
Step 5: Precorrin 4 <=> Precorrin 5. S-Adenosyl-L-methionine + Precorrin 4 <=> S-Adenosyl-L-homocysteine + Precorrin 5 (R05181, EC 2.1.1.133). Catalysed by precorrin-4/cobalt-precorrin-4 C11-methyltransferase: Dbac_1718.
Step 6: Precorrin 5 <=> Precorrin 6X. Reaction R05219. No gene is listed for this step.
Step 7: Precorrin 6X <=> Precorrin 6Y. Reaction R05150. No gene is listed for this step.
Step 8: Precorrin 6Y <=> Precorrin 8X. 2 S-Adenosyl-L-methionine + Precorrin 6Y <=> 2 S-Adenosyl-L-homocysteine + Precorrin 8X + CO2 (R05149, EC 2.1.1.132). Catalysed by precorrin-6B C5,15-methyltransferase / cobalt-precorrin-6B C5,C15-methyltransferase: Dbac_1717.
Step 9: Precorrin 8X <=> Hydrogenobyrinate (R05177, EC 5.4.99.61). Catalysed by precorrin-8X/cobalt-precorrin-8 methylmutase: Dbac_0965.
Step 10: Hydrogenobyrinate <=> Hydrogenobyrinate a,c diamide. Hydrogenobyrinate + 2 L-Glutamine + 2 ATP + 2 H2O <=> Hydrogenobyrinate a,c diamide + 2 Orthophosphate + 2 L-Glutamate + 2 ADP (R05224, EC 6.3.5.9). Catalysed by cobyrinic acid a,c-diamide synthase: Dbac_0282, Dbac_1715.
Step 11: Hydrogenobyrinate a,c diamide <=> Cob(II)yrinate a,c diamide. Reaction R05227. No gene is listed for this step.

Reaction sequence 56
Step 1: L-Glutamine <=> Carbamoyl phosphate. 2 ATP + L-Glutamine + HCO3- + H2O <=> 2 ADP + Orthophosphate + L-Glutamate + Carbamoyl phosphate (R00575, EC 6.3.5.5). Catalysed by carbamoyl-phosphate synthase large subunit: Dbac_3211; carbamoyl-phosphate synthase small subunit: Dbac_0133.
Step 2: Carbamoyl phosphate <=> N-Carbamoyl-L-aspartate. Carbamoyl phosphate + L-Aspartate <=> Orthophosphate + N-Carbamoyl-L-aspartate (R01397, EC 2.1.3.2). Catalysed by aspartate carbamoyltransferase catalytic subunit: Dbac_3093.
Step 3: N-Carbamoyl-L-aspartate <=> (S)-Dihydroorotate. (S)-Dihydroorotate + H2O <=> N-Carbamoyl-L-aspartate (R01993, EC 3.5.2.3). Catalysed by dihydroorotase: Dbac_1778, Dbac_3092.
Step 4: (S)-Dihydroorotate <=> Orotate. (S)-Dihydroorotate + NAD+ <=> Orotate + H+ + NADH (R01869, EC 1.3.1.14). Catalysed by dihydroorotate dehydrogenase electron transfer subunit: Dbac_2847; dihydroorotate dehydrogenase (NAD+) catalytic subunit: Dbac_2846.
Step 5: Orotate + 5-Phospho-alpha-D-ribose 1-diphosphate <=> Orotidine 5'-phosphate. Orotidine 5'-phosphate + Diphosphate <=> Orotate + 5-Phospho-alpha-D-ribose 1-diphosphate (R01870, EC 2.4.2.10). Catalysed by orotate phosphoribosyltransferase: Dbac_3103.
Step 6: Orotidine 5'-phosphate <=> UMP. Orotidine 5'-phosphate <=> UMP + CO2 (R00965, EC 4.1.1.23). Catalysed by orotidine-5'-phosphate decarboxylase: Dbac_2903.

Reaction sequence 57 (genes listed for only part of it)
Step 1: CO2 <=> CO. CO + H2O + 2 Oxidized ferredoxin <=> CO2 + 2 Reduced ferredoxin + 2 H+ (R07157, EC 1.2.7.4). Catalysed by anaerobic carbon-monoxide dehydrogenase iron sulfur subunit: Dbac_2008; anaerobic carbon-monoxide dehydrogenase catalytic subunit: Dbac_0934.
Step 2: From the substrate of step 1: CO2 <=> Formate. Formate + NADP+ <=> CO2 + NADPH + H+ (R00134, EC 1.17.1.10). Catalysed by formate dehydrogenase (NADP+) alpha subunit: Dbac_0167.
Step 3: Formate + Tetrahydrofolate <=> 10-Formyltetrahydrofolate. Reaction R00943 (Dbac_3185), as in step 4 of reaction sequence 22.
Step 4: 10-Formyltetrahydrofolate <=> 5,10-Methenyltetrahydrofolate. Reaction R01655 (Dbac_3223), as in step 3 of reaction sequence 22.
Step 5: 5,10-Methenyltetrahydrofolate <=> 5,10-Methylenetetrahydrofolate. Reaction R01220 (Dbac_3223), as in step 2 of reaction sequence 22.
Step 6: 5,10-Methylenetetrahydrofolate <=> 5-Methyltetrahydrofolate. 5-Methyltetrahydrofolate + NAD+ <=> 5,10-Methylenetetrahydrofolate + NADH + H+ (R07168, EC 1.5.1.54). Catalysed by methylenetetrahydrofolate reductase (NADH): Dbac_1758; methionine synthase / methylenetetrahydrofolate reductase (NADH): Dbac_0626.
Step 7: CO + 5-Methyltetrahydrofolate => Tetrahydrofolate + Acetyl-CoA. Reaction R02289 then R08433 or R10243. No gene is listed for this step.

Reaction sequence 58
Step 1: UDP <=> dUDP. Reaction R02018 (Dbac_3117), as in step 7 of reaction sequence 50.
Step 2: dUDP <=> dUTP. Reaction R02331 (Dbac_2890), as in step 8 of reaction sequence 50.
Step 3: dUTP <=> dUMP. dUTP + H2O <=> dUMP + Diphosphate (R02100, EC 3.6.1.23). Catalysed by dUTP diphosphatase: Dbac_2873.
Step 4: dUMP <=> dTMP. 5,10-Methylenetetrahydrofolate + dUMP + NADPH + H+ <=> Tetrahydrofolate + dTMP + NADP+ (R06613, EC 2.1.1.148). Catalysed by thymidylate synthase (FAD): Dbac_3494.
Step 5: dTMP <=> dTDP. ATP + dTMP <=> ADP + dTDP (R02094, EC 2.7.4.9). Catalysed by dTMP kinase: Dbac_0085.
Step 6: dTDP <=> dTTP. ATP + dTDP <=> ADP + dTTP (R02093, EC 2.7.4.6). Catalysed by nucleoside-diphosphate kinase: Dbac_2890.

Reaction sequence 59 (genes listed for only part of it)
Step 1: Sulfur-carrier protein <=> Adenylyl-[sulfur-carrier protein]. Sulfur-carrier protein + ATP <=> Adenylyl-[sulfur-carrier protein] + Diphosphate (R07459, EC 2.7.7.73). Catalysed by sulfur carrier protein ThiS adenylyltransferase: Dbac_0774.
Step 2: Adenylyl-[sulfur-carrier protein] <=> Thiocarboxy-[sulfur-carrier protein]. Reaction R07461. No gene is listed for this step.
Step 3: New starting compound: L-Tyrosine <=> Iminoglycine. L-Tyrosine + S-Adenosyl-L-methionine + Reduced acceptor <=> Iminoglycine + 4-Cresol + 5'-Deoxyadenosine + L-Methionine + Acceptor (R10246, EC 4.1.99.19). Catalysed by 2-iminoacetate synthase: Dbac_0775.

This pathway is Metabolic pathways - Desulfomicrobium baculatum.
KEGG pathway dba01100
